blankName (QuantitativeBiology/ai-hackathon-humangem): Glycerolipid metabolism
Organism: Homo sapiens
76 reactions and 65 genes.

1. glycerol:NADP+ oxidoreductase, EC 1.1.1.1, 1.1.1.2, 1.1.1.21, 1.1.1.72
   glyceraldehyde + H+ + NADPH ⇌ glycerol + NADP+  (cytosol)
   Genes: AKR1B1 or AKR1A1 or ADH6 or ADH1A or ADH7 or ADH1B or ADH5 or AKR1B10 or ADH4 or ADH1C
   Evidence: PMID 11716357, 6753936, 6815419, 8916913, 9693960

2. D-Glyceraldehyde:NAD+ oxidoreductase, EC 1.2.1.3
   glyceraldehyde + H2O + NAD+ → glycerate + 2 H+ + NADH  (cytosol)
   Genes: ALDH3A2 or ALDH2 or ALDH1B1 or ALDH9A1 or ALDH7A1
   Evidence: PMID 12705826, 170276, 6189823, 6285247, 8155713

3. glycerol:NADP+ oxidoreductase, EC 1.1.1.1, 1.1.1.2, 1.1.1.21, 1.1.1.72
   glycerol + NADP+ → glyceraldehyde + H+ + NADPH  (mitochondria)
   Genes: AKR1B1 or AKR1A1 or ADH6 or ADH1A or ADH7 or ADH1B or ADH5 or AKR1B10 or ADH4 or ADH1C
   Evidence: PMID 11716357, 6753936, 6815419, 8916913, 9693960

4. D-Glyceraldehyde:NAD+ oxidoreductase, EC 1.2.1.3
   glyceraldehyde + H2O + NAD+ → glycerate + 2 H+ + NADH  (mitochondria)
   Genes: ALDH3A2 or ALDH2 or ALDH1B1 or ALDH9A1 or ALDH7A1
   Evidence: PMID 12705826, 170276, 6189823, 6285247, 8155713

5. phosphatidylcholine 2-acylhydrolase, EC 3.1.1.4
   H2O + PC-LD pool → 2-lysolecithin pool + H+ + fatty acid pool  (endoplasmic reticulum)
   Genes: PLA2G10 or PLA2G3 or PLA2G4C or PLA2G4A or PLA2G2D or PLA2G12A or PLA2G5 or PLA2G2F or PLA2G4D or PLB1 or PLA2G4F or PLA2G1B or PLAAT3 or PLA2G6 or PLA2G4E or PLA2G2A or PLA2G2E or PLA2G4B
   Evidence: PMID 11275266, 14744027, 7356635

6. MAR00486, EC 2.3.1.15
   lauroyl-CoA + sn-glycerol-3-phosphate → 1-acylglycerol-3P-laur + CoA  (cytosol)
   Genes: GPAM or GPAT3 or GPAT4 or GPAT2
   Evidence: PMID 12573444, 17170135, 17389595

7. MAR00487, EC 2.3.1.15
   sn-glycerol-3-phosphate + tridecanoyl-CoA → 1-acylglycerol-3P-tridec + CoA  (cytosol)
   Genes: GPAM or GPAT3 or GPAT4 or GPAT2
   Evidence: PMID 12573444, 17170135, 17389595

8. MAR00488, EC 2.3.1.15
   myristoyl-CoA + sn-glycerol-3-phosphate → 1-acylglycerol-3P-myrist + CoA  (cytosol)
   Genes: GPAM or GPAT3 or GPAT4 or GPAT2
   Evidence: PMID 12573444, 17170135, 17389595

9. MAR00489, EC 2.3.1.15
   (9E)-tetradecenoyl-CoA + sn-glycerol-3-phosphate → 1-acylglycerol-3P-9-tetrade + CoA  (cytosol)
   Genes: GPAM or GPAT3 or GPAT4 or GPAT2
   Evidence: PMID 12573444, 17170135, 17389595

10. MAR00490, EC 2.3.1.15
   (7Z)-tetradecenoyl-CoA + sn-glycerol-3-phosphate → 1-acylglycerol-3P-7-tetrade + CoA  (cytosol)
   Genes: GPAM or GPAT3 or GPAT4 or GPAT2
   Evidence: PMID 12573444, 17170135, 17389595

11. MAR00491, EC 2.3.1.15
   5-tetradecenoyl-CoA + sn-glycerol-3-phosphate → 1-acylglycerol-3P-5-tetrade + CoA  (cytosol)
   Genes: GPAM or GPAT3 or GPAT4 or GPAT2
   Evidence: PMID 12573444, 17170135, 17389595

12. MAR00492, EC 2.3.1.15
   pentadecanoyl-CoA + sn-glycerol-3-phosphate → 1-acylglycerol-3P-pentade + CoA  (cytosol)
   Genes: GPAM or GPAT3 or GPAT4 or GPAT2
   Evidence: PMID 12573444, 17170135, 17389595

13. MAR00493, EC 2.3.1.15
   palmitoyl-CoA + sn-glycerol-3-phosphate → 1-acylglycerol-3P-palm + CoA  (cytosol)
   Genes: GPAM or GPAT3 or GPAT4 or GPAT2
   Evidence: PMID 12573444, 17170135, 17389595

14. MAR00494, EC 2.3.1.15
   palmitoleoyl-CoA + sn-glycerol-3-phosphate → 1-acylglycerol-3P-palmn + CoA  (cytosol)
   Genes: GPAM or GPAT3 or GPAT4 or GPAT2
   Evidence: PMID 12573444, 17170135, 17389595

15. MAR00495, EC 2.3.1.15
   7-hexadecenoyl-CoA + sn-glycerol-3-phosphate → 1-acylglycerol-3P-7-hexade + CoA  (cytosol)
   Genes: GPAM or GPAT3 or GPAT4 or GPAT2
   Evidence: PMID 12573444, 17170135, 17389595

16. MAR00496, EC 2.3.1.15
   heptadecanoyl-CoA + sn-glycerol-3-phosphate → 1-acylglycerol-3P-heptade + CoA  (cytosol)
   Genes: GPAM or GPAT3 or GPAT4 or GPAT2
   Evidence: PMID 12573444, 17170135, 17389595

17. MAR00497, EC 2.3.1.15
   (10Z)-heptadecenoyl-CoA + sn-glycerol-3-phosphate → 1-acylglycerol-3P-10-heptade + CoA  (cytosol)
   Genes: GPAM or GPAT3 or GPAT4 or GPAT2
   Evidence: PMID 12573444, 17170135, 17389595

18. MAR00498, EC 2.3.1.15
   9-heptadecenoyl-CoA + sn-glycerol-3-phosphate → 1-acylglycerol-3P-9-heptade + CoA  (cytosol)
   Genes: GPAM or GPAT3 or GPAT4 or GPAT2
   Evidence: PMID 12573444, 17170135, 17389595

19. MAR00499, EC 2.3.1.15
   sn-glycerol-3-phosphate + stearoyl-CoA → 1-acylglycerol-3P-stea + CoA  (cytosol)
   Genes: GPAM or GPAT3 or GPAT4 or GPAT2
   Evidence: PMID 12573444, 17170135, 17389595

20. MAR00500, EC 2.3.1.15
   (13Z)-octadecenoyl-CoA + sn-glycerol-3-phosphate → 1-acylglycerol-3P-13-octade + CoA  (cytosol)
   Genes: GPAM or GPAT3 or GPAT4 or GPAT2
   Evidence: PMID 12573444, 17170135, 17389595

21. MAR00501, EC 2.3.1.15
   cis-vaccenoyl-CoA + sn-glycerol-3-phosphate → 1-acylglycerol-3P-cis-vac + CoA  (cytosol)
   Genes: GPAM or GPAT3 or GPAT4 or GPAT2
   Evidence: PMID 12573444, 17170135, 17389595

22. MAR00502, EC 2.3.1.15
   oleoyl-CoA + sn-glycerol-3-phosphate → 1-acylglycerol-3P-ol + CoA  (cytosol)
   Genes: GPAM or GPAT3 or GPAT4 or GPAT2
   Evidence: PMID 12573444, 17170135, 17389595

23. MAR00503, EC 2.3.1.15
   (9E)-octadecenoyl-CoA + sn-glycerol-3-phosphate → 1-acylglycerol-3P-9-octade + CoA  (cytosol)
   Genes: GPAM or GPAT3 or GPAT4 or GPAT2
   Evidence: PMID 12573444, 17170135, 17389595

24. MAR00504, EC 2.3.1.15
   (7Z)-octadecenoyl-CoA + sn-glycerol-3-phosphate → 1-acylglycerol-3P-7-octade + CoA  (cytosol)
   Genes: GPAM or GPAT3 or GPAT4 or GPAT2
   Evidence: PMID 12573444, 17170135, 17389595

25. MAR00505, EC 2.3.1.15
   (6Z,9Z)-octadecadienoyl-CoA + sn-glycerol-3-phosphate → 1-acylglycerol-3P-6,9-octa + CoA  (cytosol)
   Genes: GPAM or GPAT3 or GPAT4 or GPAT2
   Evidence: PMID 12573444, 17170135, 17389595

26. MAR00506, EC 2.3.1.15
   nonadecanoyl-CoA + sn-glycerol-3-phosphate → 1-acylglycerol-3P-nanode + CoA  (cytosol)
   Genes: GPAM or GPAT3 or GPAT4 or GPAT2

27. MAR00507, EC 2.3.1.15
   eicosanoyl-CoA + sn-glycerol-3-phosphate → 1-acylglycerol-3P-eico + CoA  (cytosol)
   Genes: GPAM or GPAT3 or GPAT4 or GPAT2
   Evidence: PMID 12573444, 17170135, 17389595

28. MAR00508, EC 2.3.1.15
   (13Z)-eicosenoyl-CoA + sn-glycerol-3-phosphate → 1-acylglycerol-3P-13-eicose + CoA  (cytosol)
   Genes: GPAM or GPAT3 or GPAT4 or GPAT2
   Evidence: PMID 12573444, 17170135, 17389595

29. MAR00509, EC 2.3.1.15
   (11Z)-eicosenoyl-CoA + sn-glycerol-3-phosphate → 1-acylglycerol-3P-11-eico + CoA  (cytosol)
   Genes: GPAM or GPAT3 or GPAT4 or GPAT2
   Evidence: PMID 12573444, 17170135, 17389595

30. MAR00510, EC 2.3.1.15
   9-eicosenoyl-CoA + sn-glycerol-3-phosphate → 1-acylglycerol-3P-9-eicose + CoA  (cytosol)
   Genes: GPAM or GPAT3 or GPAT4 or GPAT2
   Evidence: PMID 12573444, 17170135, 17389595

31. MAR00511, EC 2.3.1.15
   (8Z,11Z)-eicosadienoyl-CoA + sn-glycerol-3-phosphate → 1-acylglycerol-3P-8,11-eico + CoA  (cytosol)
   Genes: GPAM or GPAT3 or GPAT4 or GPAT2
   Evidence: PMID 12573444, 17170135, 17389595

32. MAR00512, EC 2.3.1.15
   (5Z,8Z,11Z)-eicosatrienoyl-CoA + sn-glycerol-3-phosphate → 1-acylglycerol-3P-5,8,11-eico + CoA  (cytosol)
   Genes: GPAM or GPAT3 or GPAT4 or GPAT2
   Evidence: PMID 12573444, 17170135, 17389595

33. MAR00513, EC 2.3.1.15
   heneicosanoyl-CoA + sn-glycerol-3-phosphate → 1-acylglycerol-3P-heneico + CoA  (cytosol)
   Genes: GPAM or GPAT3 or GPAT4 or GPAT2

34. MAR00514, EC 2.3.1.15
   docosanoyl-CoA + sn-glycerol-3-phosphate → 1-acylglycerol-3P-docosa + CoA  (cytosol)
   Genes: GPAM or GPAT3 or GPAT4 or GPAT2
   Evidence: PMID 12573444, 17170135, 17389595

35. MAR00515, EC 2.3.1.15
   (13Z)-docosenoyl-CoA + sn-glycerol-3-phosphate → 1-acylglycerol-3P-13-docose + CoA  (cytosol)
   Genes: GPAM or GPAT3 or GPAT4 or GPAT2
   Evidence: PMID 12573444, 17170135, 17389595

36. MAR00516, EC 2.3.1.15
   (11Z)-docosenoyl-CoA + sn-glycerol-3-phosphate → 1-acylglycerol-3P-11-docose + CoA  (cytosol)
   Genes: GPAM or GPAT3 or GPAT4 or GPAT2
   Evidence: PMID 12573444, 17170135, 17389595

37. MAR00517, EC 2.3.1.15
   sn-glycerol-3-phosphate + tricosanoyl-CoA → 1-acylglycerol-3P-trico + CoA  (cytosol)
   Genes: GPAM or GPAT3 or GPAT4 or GPAT2
   Evidence: PMID 12573444, 17170135, 17389595

38. MAR00518, EC 2.3.1.15
   sn-glycerol-3-phosphate + tetracosanoyl-CoA → 1-acylglycerol-3P-tetraco + CoA  (cytosol)
   Genes: GPAM or GPAT3 or GPAT4 or GPAT2
   Evidence: PMID 12573444, 17170135, 17389595

39. MAR00519, EC 2.3.1.15
   (15Z)-tetracosenoyl-CoA + sn-glycerol-3-phosphate → 1-acylglycerol-3P-15-tetra + CoA  (cytosol)
   Genes: GPAM or GPAT3 or GPAT4 or GPAT2
   Evidence: PMID 12573444, 17170135, 17389595

40. MAR00520, EC 2.3.1.15
   hexacosanoyl-CoA + sn-glycerol-3-phosphate → 1-acylglycerol-3P-hexacosa + CoA  (cytosol)
   Genes: GPAM or GPAT3 or GPAT4 or GPAT2
   Evidence: PMID 12573444, 17170135, 17389595

41. MAR00521, EC 2.3.1.15
   hexacosenoyl-CoA + sn-glycerol-3-phosphate → 1-acylglycerol-3P-hexecose + CoA  (cytosol)
   Genes: GPAM or GPAT3 or GPAT4 or GPAT2
   Evidence: PMID 12573444, 17170135, 17389595

42. MAR00522, EC 2.3.1.15
   linolenoyl-CoA + sn-glycerol-3-phosphate → 1-acylglycerol-3P-linolen + CoA  (cytosol)
   Genes: GPAM or GPAT3 or GPAT4 or GPAT2
   Evidence: PMID 12573444, 17170135, 17389595

43. MAR00523, EC 2.3.1.15
   (6Z,9Z,12Z,15Z)-octadecatetraenoyl-CoA + sn-glycerol-3-phosphate → 1-acylglycerol-3P-6,9,12,15-octa + CoA  (cytosol)
   Genes: GPAM or GPAT3 or GPAT4 or GPAT2
   Evidence: PMID 12573444, 17170135, 17389595

44. MAR00524, EC 2.3.1.15
   (8Z,11Z,14Z,17Z)-eicosatetraenoyl-CoA + sn-glycerol-3-phosphate → 1-acylglycerol-3P-8,11,14,17-eico + CoA  (cytosol)
   Genes: GPAM or GPAT3 or GPAT4 or GPAT2
   Evidence: PMID 12573444, 17170135, 17389595

45. MAR00525, EC 2.3.1.15
   (5Z,8Z,11Z,14Z,17Z)-eicosapentaenoyl-CoA + sn-glycerol-3-phosphate → 1-acylglycerol-3P-5,8,11,14,17-eico + CoA  (cytosol)
   Genes: GPAM or GPAT3 or GPAT4 or GPAT2
   Evidence: PMID 12573444, 17170135, 17389595

46. MAR00526, EC 2.3.1.15
   (7Z,10Z,13Z,16Z,19Z)-docosapentaenoyl-CoA + sn-glycerol-3-phosphate → 1-acylglycerol-3P-7,10,13,16,19-docosa + CoA  (cytosol)
   Genes: GPAM or GPAT3 or GPAT4 or GPAT2
   Evidence: PMID 12573444, 17170135, 17389595

47. MAR00527, EC 2.3.1.15
   (9Z,12Z,15Z,18Z,21Z)-tetracosapentaenoyl-CoA + sn-glycerol-3-phosphate → 1-acylglycerol-3P-9,12,15,18,21-tetra + CoA  (cytosol)
   Genes: GPAM or GPAT3 or GPAT4 or GPAT2
   Evidence: PMID 12573444, 17170135, 17389595

48. MAR00528, EC 2.3.1.15
   (6Z,9Z,12Z,15Z,18Z,21Z)-tetracosahexaenoyl-CoA + sn-glycerol-3-phosphate → 1-acylglycerol-3P-6,9,12,15,18,21-tetra + CoA  (cytosol)
   Genes: GPAM or GPAT3 or GPAT4 or GPAT2
   Evidence: PMID 12573444, 17170135, 17389595

49. MAR00529, EC 2.3.1.15
   (4Z,7Z,10Z,13Z,16Z,19Z)-docosahexaenoyl-CoA + sn-glycerol-3-phosphate → 1-acylglycerol-3P-4,7,10,13,16,19-doco + CoA  (cytosol)
   Genes: GPAM or GPAT3 or GPAT4 or GPAT2
   Evidence: PMID 12573444, 17170135, 17389595

50. MAR00530, EC 2.3.1.15
   (11Z,14Z,17Z)-eicosatrienoyl-CoA + sn-glycerol-3-phosphate → 1-acylglycerol-3P-11,14,17-eico + CoA  (cytosol)
   Genes: GPAM or GPAT3 or GPAT4 or GPAT2
   Evidence: PMID 12573444, 17170135, 17389595

51. MAR00531, EC 2.3.1.15
   13,16,19-docosatrienoyl-CoA + sn-glycerol-3-phosphate → 1-acylglycerol-3P-13,16,19-doco + CoA  (cytosol)
   Genes: GPAM or GPAT3 or GPAT4 or GPAT2
   Evidence: PMID 12573444, 17170135, 17389595

52. MAR00532, EC 2.3.1.15
   10,13,16,19-docosatetraenoyl-CoA + sn-glycerol-3-phosphate → 1-acylglycerol-3P-10,13,16,19-doco + CoA  (cytosol)
   Genes: GPAM or GPAT3 or GPAT4 or GPAT2
   Evidence: PMID 12573444, 17170135, 17389595

53. MAR00533, EC 2.3.1.15
   12,15,18,21-tetracosatetraenoyl-CoA + sn-glycerol-3-phosphate → 1-acylglycerol-3P-12,15,18,21-tetra + CoA  (cytosol)
   Genes: GPAM or GPAT3 or GPAT4 or GPAT2
   Evidence: PMID 12573444, 17170135, 17389595

54. MAR00534, EC 2.3.1.15
   linoleoyl-CoA + sn-glycerol-3-phosphate → 1-acylglycerol-3P-lin + CoA  (cytosol)
   Genes: GPAM or GPAT3 or GPAT4 or GPAT2
   Evidence: PMID 12573444, 17170135, 17389595

55. MAR00535, EC 2.3.1.15
   gamma-linolenoyl-CoA + sn-glycerol-3-phosphate → 1-acylglycerol-3P-gamma-lin + CoA  (cytosol)
   Genes: GPAM or GPAT3 or GPAT4 or GPAT2
   Evidence: PMID 12573444, 17170135, 17389595

56. MAR00536, EC 2.3.1.15
   dihomo-gamma-linolenoyl-CoA + sn-glycerol-3-phosphate → 1-acylglycerol-3P-dihomo-gamma + CoA  (cytosol)
   Genes: GPAM or GPAT3 or GPAT4 or GPAT2
   Evidence: PMID 12573444, 17170135, 17389595

57. MAR00537, EC 2.3.1.15
   arachidonyl-CoA + sn-glycerol-3-phosphate → 1-acylglycerol-3P-arach + CoA  (cytosol)
   Genes: GPAM or GPAT3 or GPAT4 or GPAT2
   Evidence: PMID 12573444, 17170135, 17389595

58. MAR00538, EC 2.3.1.15
   (7Z,10Z,13Z,16Z)-docosatetraenoyl-CoA + sn-glycerol-3-phosphate → 1-acylglycerol-3P-7,10,13,16-docosa + CoA  (cytosol)
   Genes: GPAM or GPAT3 or GPAT4 or GPAT2
   Evidence: PMID 12573444, 17170135, 17389595

59. MAR00539, EC 2.3.1.15
   (9Z,12Z,15Z,18Z)-tetracosatetraenoyl-CoA + sn-glycerol-3-phosphate → 1-acylglycerol-3P-9,12,15,18-tetraco + CoA  (cytosol)
   Genes: GPAM or GPAT3 or GPAT4 or GPAT2
   Evidence: PMID 12573444, 17170135, 17389595

60. MAR00540, EC 2.3.1.15
   (6Z,9Z,12Z,15Z,18Z)-tetracosapentaenoyl-CoA + sn-glycerol-3-phosphate → 1-acylglycerol-3P-6,9,12,15,18-tetraco + CoA  (cytosol)
   Genes: GPAM or GPAT3 or GPAT4 or GPAT2
   Evidence: PMID 12573444, 17170135, 17389595

61. MAR00541, EC 2.3.1.15
   (4Z,7Z,10Z,13Z,16Z)-docosapentaenoyl-CoA + sn-glycerol-3-phosphate → 1-acylglycerol-3P-4,7,10,13,16-docosa + CoA  (cytosol)
   Genes: GPAM or GPAT3 or GPAT4 or GPAT2
   Evidence: PMID 12573444, 17170135, 17389595

62. MAR00542, EC 2.3.1.15
   (11Z,14Z)-eicosadienoyl-CoA + sn-glycerol-3-phosphate → 1-acylglycerol-3P-11,14-eicosa + CoA  (cytosol)
   Genes: GPAM or GPAT3 or GPAT4 or GPAT2
   Evidence: PMID 12573444, 17170135, 17389595

63. MAR00543, EC 2.3.1.15
   (13Z,16Z)-docosadienoyl-CoA + sn-glycerol-3-phosphate → 1-acylglycerol-3P-13,16-docosa + CoA  (cytosol)
   Genes: GPAM or GPAT3 or GPAT4 or GPAT2
   Evidence: PMID 12573444, 17170135, 17389595

64. MAR00544, EC 2.3.1.15
   10,13,16-docosatrienoyl-CoA + sn-glycerol-3-phosphate → 1-acylglycerol-3P-10,13,16-docosa + CoA  (cytosol)
   Genes: GPAM or GPAT3 or GPAT4 or GPAT2
   Evidence: PMID 12573444, 17170135, 17389595

65. ATP:acylglycerol 3-phosphotransferase, EC 2.7.1.94
   1-acylglycerol-LD-TG1 pool + ATP → ADP + H+ + 1-acylglycerol-3P pool  (cytosol)
   Genes: AGK

66. acyl-CoA:1-acyl-sn-glycerol-3-phosphate 2-O-acyltransferase, EC 2.3.1.51
   1-acylglycerol-3P pool + acyl-CoA pool → CoA + phosphatidate-LD-TAG pool  (cytosol)
   Genes: ABHD5 or AGPAT4 or MBOAT2 or AGPAT5 or AGPAT3 or AGPAT2 or MBOAT1 or LCLAT1 or AGPAT1
   Evidence: PMID 16620771

67. 1,2-diacyl-sn-glycerol 3-phosphate phosphohydrolase, EC 3.1.3.4
   H2O + phosphatidate-LD-TAG pool → 1,2-diacylglycerol-LD-TAG pool + Pi  (cytosol)
   Genes: PLPP1 or LPIN2 or PLPPR2 or PLPPR4 or PLPPR3 or LPIN3 or LPIN1 or PLPP2 or PLPP5 or PLPP3 or PLPP4
   Evidence: PMID 15258914, 8403799

68. ATP:acylglycerol 3-phosphotransferase, EC 2.7.1.94
   1-acylglycerol-LD-PC pool + ATP → ADP + H+ + 1-acylglycerol-3P pool  (cytosol)
   Genes: AGK

69. ATP:acylglycerol 3-phosphotransferase, EC 2.7.1.94
   1-acylglycerol-LD-PE pool + ATP → ADP + H+ + 1-acylglycerol-3P pool  (cytosol)
   Genes: AGK

70. ATP:acylglycerol 3-phosphotransferase, EC 2.7.1.94
   1-acylglycerol-LD-PS pool + ATP → ADP + H+ + 1-acylglycerol-3P pool  (cytosol)
   Genes: AGK

71. ATP:acylglycerol 3-phosphotransferase, EC 2.7.1.94
   1-acylglycerol-LD-PI pool + ATP → ADP + H+ + 1-acylglycerol-3P pool  (cytosol)
   Genes: AGK

72. ATP:acylglycerol 3-phosphotransferase, EC 2.7.1.94
   1-acylglycerol-LD-SM pool + ATP → ADP + H+ + 1-acylglycerol-3P pool  (cytosol)
   Genes: AGK

73. ethanolamine-phosphate phosphate-lyase (deaminating, EC 4.2.3.2
   ethanolamine-phosphate + H2O → acetaldehyde + H+ + NH3 + Pi  (cytosol)
   Genes: ETNPPL
   Evidence: PMID 5498429

74. Glycerone phosphate phosphohydrolase, EC 3.1.3.1
   DHAP + H2O ⇌ glycerone + Pi  (extracellular)
   Genes: ALPL or ALPP or ALPG or ALPI
   Evidence: PMID 1730777, 3042787

75. phosphatidylcholine 2-acylhydrolase, EC 3.1.1.4
   H2O + PC-LD pool → 2-lysolecithin pool + H+ + fatty acid pool  (lysosome)
   Genes: PLA2G10 or PLA2G3 or PLA2G4C or PLA2G4A or PLA2G2D or PLA2G12A or PLA2G5 or PLA2G2F or PLA2G4D or PLB1 or PLA2G4F or PLA2G1B or PLAAT3 or PLA2G6 or PLA2G4E or PLA2G2A or PLA2G2E or PLA2G4B
   Evidence: PMID 11275266, 14744027, 7356635

76. CDPethanolamine:1-alkyl-2-acylglycerol ethanolaminephosphotransferase, EC 2.7.8.1
   1-alkyl-2-acylglycerol + CDP-ethanolamine → 1-alkyl-2-acylglycerophosphoethanolamine + CMP + H+  (cytosol)
   Genes: CEPT1 or SELENOI